One subsystem of AGORA 1.03 Prevotella buccae ATCC 33574, a genome-scale metabolic model of Prevotella buccae ATCC 33574: 26 reactions and 15 genes.

reaction | equation | compartment | EC | gene rule | PMID
dihydroxy-acid dehydratase (2,3-dihydroxy-3-methylbutanoate) | (R)-2,3-Dihydroxy-3-methylbutanoate -> 3-methyl-2-oxobutanoate + H2O | cytosol | 4.2.1.9 | 873513.3.peg.1099 | -
3-methyl-2-oxobutanoate synthase | 3-Carboxy-3-hydroxy-4-methylpentanoate + CoA + H+ <-> 3-methyl-2-oxobutanoate + Acetyl-CoA + H2O | cytosol | - | 873513.3.peg.2325 | -
2-oxoisovalerate dehydrogenase (acylating; 3-methyl-2-oxobutanoate) | 3-methyl-2-oxobutanoate + CoA + NAD+ -> CO2 + isobutyryl-CoA(4-) + NADH | cytosol | 1.2.1.25 | - | -
Valine Transaminase | 2-Oxoglutarate + L-valine <-> 3-methyl-2-oxobutanoate + L-glutamate(1-) | cytosol | 2.6.1.42, 2.6.1.6 | 873513.3.peg.2318 | -
Isoleucine Transaminase | 2-Oxoglutarate + L-isoleucine <-> 3-methyl-2-oxopentanoate + L-glutamate(1-) | cytosol | 2.6.1.42 | 873513.3.peg.2318 | -
2-oxoisovalerate dehydrogenase (acylating; 3-methyl-2-oxopentanoate) | 3-methyl-2-oxopentanoate + CoA + NAD+ -> 2-methylbutanoyl-CoA(4-) + CO2 + NADH | cytosol | 1.2.1, 1.2.1.25 | unknown gene | -
Leucine Transaminase | 2-Oxoglutarate + L-leucine <-> 4-methyl-2-oxopentanoate + L-glutamate(1-) | cytosol | 2.6.1.42, 2.6.1.6, 2.6.1.67 | 873513.3.peg.2318 | -
2-oxoisovalerate dehydrogenase (acylating; 4-methyl-2-oxopentaoate) | 4-methyl-2-oxopentanoate + CoA + NAD+ <-> CO2 + Isovaleryl-CoA + NADH | cytosol | 1.2.1, 1.2.1.25 | unknown gene | -
citramalate synthase | Acetyl-CoA + H2O + pyruvate -> (R)-2-Methylmalate + CoA + H+ | cytosol | - | 873513.3.peg.2328 | -
3-isopropylmalate dehydrogenase (EC 1.1.1.85) | 3-Carboxy-2-hydroxy-4-methylpentanoate + NAD+ <-> 3-Carboxy-4-methyl-2-oxopentanoate + H+ + NADH | cytosol | - | 873513.3.peg.2329 | -
2-Oxo-4-methyl-3-carboxypentanoate decarboxylation | 3-Carboxy-4-methyl-2-oxopentanoate + H+ -> 4-methyl-2-oxopentanoate + CO2 | cytosol | 1.1.1.85 | g.3531.peg.1353 | -
3-isopropylmalate dehydratase | 3-Carboxy-2-hydroxy-4-methylpentanoate <-> 2-Isopropylmaleate + H2O | cytosol | 4.2.1.33 | 873513.3.peg.2326 or 873513.3.peg.2327 | -
2-isopropylmalate hydratase | 2-Isopropylmaleate + H2O <-> 3-Carboxy-3-hydroxy-4-methylpentanoate | cytosol | 4.2.1.33 | g.3531.peg.1113 or g.3531.peg.1669 or (g.3531.peg.1113 and g.3531.peg.1669) | -
ketol-acid reductoisomerase (2,3-dihydroxy-3-methylbutanoate) | (R)-2,3-Dihydroxy-3-methylbutanoate + NADP+ <-> (S)-2-Acetolactate + H+ + NADPH | cytosol | 1.1.1.383, 1.1.1.86 | 873513.3.peg.1103 | -
2-Acetolactate pyruvate-lyase (carboxylating) | (S)-2-Acetolactate + Thiamine diphosphate <-> Hydroxy ethyl Thiamin diphosphate + pyruvate | cytosol | 2.2.1.6 | 873513.3.peg.1100 or 873513.3.peg.1101 | -
(S)-2-Aceto-2-hydroxybutanoate pyruvate-lyase (carboxylating) | 2-Oxobutanoate + Hydroxy ethyl Thiamin diphosphate <-> (S)-2-Aceto-2-hydroxybutanoate + Thiamine diphosphate | cytosol | - | 873513.3.peg.1100 or 873513.3.peg.1101 | -
(S)-2-Aceto-2-hydroxybutanoate isomerase | (S)-2-Aceto-2-hydroxybutanoate <-> (R)-3-Hydroxy-3-methyl-2-oxopentanoate | cytosol | - | g.3531.peg.489 or g.3531.peg.489 | -
(R)-2,3-Dihydroxy-3-methylpentanoate:NADP+ oxidoreductase | (R)-2,3-Dihydroxy-3-methylpentanoate + NADP+ <-> (R)-3-Hydroxy-3-methyl-2-oxopentanoate + H+ + NADPH | cytosol | - | g.3531.peg.489 or g.3531.peg.489 | -
ketol-acid reductoisomerase (2-Acetolactate) | (S)-2-Aceto-2-hydroxybutanoate + H+ + NADPH <-> (R)-2,3-Dihydroxy-3-methylpentanoate + NADP+ | cytosol | 1.1.1.86 | 873513.3.peg.1103 | -
Dihydroxy-acid dehydratase (2,3-dihydroxy-3-methylpentanoate) | (R)-2,3-Dihydroxy-3-methylpentanoate -> 3-methyl-2-oxopentanoate + H2O | cytosol | 4.2.1.9 | 873513.3.peg.1099 | -
pyruvatethiamin diphosphate acetaldehydetransferase | H+ + pyruvate + Thiamine diphosphate -> CO2 + Hydroxy ethyl Thiamin diphosphate | cytosol | - | 873513.3.peg.1100 or 873513.3.peg.1101 | -
(S)-2-Acetolactate isomerase | (S)-2-Acetolactate <-> 2-Oxo-3-hydroxyisovalerate | cytosol | - | g.3531.peg.489 | -
ketol-acid reductoisomerase (2,3-dihydroxy-3-methylbutanoate) | (R)-2,3-Dihydroxy-3-methylbutanoate + NADP+ <-> 2-Oxo-3-hydroxyisovalerate + H+ + NADPH | cytosol | - | 873513.3.peg.1103 | -
Leucine oxidation by gut bacteria | 2 H2O + 3 L-leucine -> CO2 + 2 Isocaproate + Isovalerate, 3-Methylbutanoate + 3 Ammonium | cytosol | - | - | -
Methylmalonyl Coenzyme A Decarboxylase | H+ + (S)-methylmalonyl-CoA(5-) -> CO2 + Propanoyl-CoA | cytosol | 4.1.1.41, 4.1.1.9 | g.3531.peg.1457 | -
Valine oxidation by gut bacteria | 4 H2O + 5 L-valine -> CO2 + H+ + 6 Isobutyrate, 2-Methylpropanoate + 5 Ammonium | cytosol | - | - | -

Genes: g.3531.peg.489, 873513.3.peg.2325, 873513.3.peg.1100, 873513.3.peg.1101, 873513.3.peg.2328, 873513.3.peg.1099, 873513.3.peg.2318, 873513.3.peg.2329, 873513.3.peg.2326, 873513.3.peg.2327, g.3531.peg.1113, g.3531.peg.1669, 873513.3.peg.1103, g.3531.peg.1457, g.3531.peg.1353

Subsystem: Valine, leucine, and isoleucine metabolism